Nucleotide salvage pathway in Oscillibacter sp KLE 1728
Subsystem of AGORA2 Oscillibacter sp KLE 1728, a genome-scale metabolic model of Oscillibacter sp KLE 1728, version 2.01. It holds 4 reactions and 3 genes.
Reactions are grouped by the subsystem they have in other AGORA2 strains.

1. Adenine Phosphoribosyltransferase (ADPT), EC 2.4.2.7, 2.4.2.8
   Adenine + 5-Phospho-alpha-D-ribose 1-diphosphate → AMP + Diphosphate  (cytoplasm)
   Genes: HMPREF1545_RS02370
   Rhea 16612; KEGG R00190; MetaNetX MNXR95482

2. Guanine Phosphoribosyltransferase (GUAPRT), EC 2.4.2.22, 2.4.2.7, 2.4.2.8
   Guanine + 5-Phospho-alpha-D-ribose 1-diphosphate → GMP + Diphosphate  (cytoplasm)
   Genes: HMPREF1545_RS12500
   Rhea 25427; KEGG R01229; MetaNetX MNXR100409

3. Hypoxanthine Phosphoribosyltransferase (Hypoxanthine) (HXPRT), EC 2.4.2.8
   Hypoxanthine + 5-Phospho-alpha-D-ribose 1-diphosphate → IMP + Diphosphate  (cytoplasm)
   Genes: HMPREF1545_RS12500
   Rhea 17976; KEGG R01132; MetaNetX MNXR100752

4. uracil phosphoribosyltransferase (UPPRT), EC 2.4.2.9
   5-Phospho-alpha-D-ribose 1-diphosphate + uracil → Diphosphate + UMP  (cytoplasm)
   Genes: unknown gene and HMPREF1545_RS02130
   KEGG R00966; MetaNetX MNXR105142